Cationic antimicrobial peptide (CAMP) resistance - Pandoraea pnomenusa 3kgm
KEGG pathway ppk01503
Organism: Pandoraea pnomenusa 3kgm (Prokaryotes > Bacteria > Betaproteobacteria > Pandoraea)
Projected from a reference pathway through KEGG orthologs, so not all of it need apply to this organism.
Class: Human Diseases > Drug resistance: antimicrobial

Cationic antimicrobial peptides (CAMPs) play an important role in host defense against microbial infection and are key components of the innate immune response. These are found among all classes of life ranging from prokaryotes to humans. In addition to the natural peptides, thousands of synthetic variants have been produced. CAMPs weaken the integrity of the bacterial inner and outer membranes and subsequently kill bacterial cells. On the other hand, bacteria have developed a number of mechanisms against CAMPs. These resistance mechanisms include decreased affinity to CAMPs by substitution of anionic cell surface constituents with cationic molecules; biosynthesis and crosslinking of cell envelope components; external trapping mechanisms that bind or neutralize the CAMPs by direct secretion of proteins, or the release of CAMPs binding molecules from the host cell surface; membrane efflux pumps; and production of peptidases.

## Interactions and regulation (reference wiring, genes placed by orthology)
* U875_12190 [acrA] binds U875_06115 [acrB]/U875_20660 [acrB].
* U875_12985 [lpxA] activates KDO2-lipid A.

## Genes
* U875_16900: hypothetical protein [K12973; EC 2.3.1.251]
* U875_13305: UDP-4-amino-4-deoxy-L-arabinose-oxoglutarate aminotransferase [K10012; EC 2.4.2.53]
* U875_13320: chitin deacetylase [K13014; EC 3.5.1.-]
* U875_04110: N-acetylmuramoyl-L-alanine amidase [K01448; EC 3.5.1.28]
* U875_03495: serine peptidase [K04771; EC 3.4.21.107]
* U875_06025: peptidase [K04771; EC 3.4.21.107]
* U875_21575: DSBA oxidoreductase [K03673; EC 1.8.4.15]
* U875_14745: peptidylprolyl isomerase [K03767; EC 5.2.1.8]
* U875_06110: hemolysin
* U875_12190: RND transporter MFP subunit [K03585]
* U875_06115: multidrug transporter [K18138]
* U875_20660: RND transporter [K18138]
* U875_12985: UDP-N-acetylglucosamine acyltransferase [K00677; EC 2.3.1.129]
* U875_24685: transmembrane protein [K14205; EC 2.3.2.3]
